One subsystem of AGORA2 Bacteroides ovatus CL02T12C04, a genome-scale metabolic model of Bacteroides ovatus CL02T12C04, version 2.01: 20 reactions and 31 genes.

- S-Adenosyl-L-homocysteine + H2O <-> Adenosine + L-homocysteine in the cytosol. Adenosylhomocysteinase (EC 3.3.1.1), encoded by ahcY [WP_004302401.1] or HMPREF1069_RS26465.
- O-Acetyl-L-homoserine + Reduced thioredoxin + thiosulfate(2-) <-> Acetate + H+ + L-homocysteine + Sulfite + Oxidized thioredoxin in the cytosol. O-Acetyl-L-homoserine acetate-lyase (EC 2.5.1.49), encoded by Bovatus_RS24125 [WP_004319722.1] or HMPREF1069_RS09005 or HMPREF1069_RS29105 or HMPREF1069_RS17990.
- O-Acetyl-L-serine + Reduced thioredoxin + thiosulfate(2-) <-> Acetate + L-cysteine + H+ + Sulfite + Oxidized thioredoxin in the cytosol. cysteine synthase (Thiosulfate) (EC 2.5.1.47), encoded by HMPREF1069_RS24990 or HMPREF1069_RS17830.
- L-cysteine + H2O -> Hydrogen sulfide + Ammonium + Pyruvate in the cytosol. Cysteine Desulfhydrase (EC 4.4.1.1), encoded by HMPREF1069_RS15560 or Bovatus_RS07000 [WP_004297065.1] or WP_004320959.1 or HMPREF1069_RS14080.
- O-Acetyl-L-homoserine + Hydrogen sulfide -> Acetate + H+ + L-homocysteine in the cytosol. O-acetylhomoserine (thiol)-lyase (EC 2.5.1.49), encoded by 997885.3.1887.peg or 997885.3.3782.peg or 997885.3.6138.peg.
- L-homocysteine + L-serine -> L-cystathionine + H2O in the cytosol. Cystathionine Beta-Synthase (EC 4.2.1.22), encoded by 997885.3.3753_5.peg or 997885.3.5273_5.peg.
- L-cystathionine + H2O -> L-homocysteine + Ammonium + Pyruvate in the cytosol. cystathionine b-lyase (EC 4.4.1.8), encoded by 997885.3.3273_18.peg.
- 5-Methyltetrahydrofolate + L-homocysteine -> H+ + L-methionine + 5,6,7,8-Tetrahydrofolate in the cytosol. Methionine Synthase (EC 2.1.1.13), encoded by 997885.3.1678.peg or 997885.3.1737.peg.
- ATP + H2O + L-methionine -> S-Adenosyl-L-methionine + phosphate + Diphosphate in the cytosol. Methionine Adenosyltransferase (EC 2.5.1.6), encoded by HMPREF1069_RS23415.
- 3 S-Adenosyl-L-methionine <-> 3 5-Methylthioadenosine + 4 H+ + Nicotianamine in the cytosol. S-adenosyl-L-methionine:S-adenosyl-L-methionine 3-amino-3-carboxypropyltransferase, encoded by HMPREF1069_RS24990 or HMPREF1069_RS17830.
- L-Methionine Sulfoxide + Reduced thioredoxin <-> H2O + L-methionine + Oxidized thioredoxin in the cytosol. L-methionine-S-oxide reductase, reversible (EC 1.8.4.13, 1.8.4.14), encoded by HMPREF1069_RS27225.
- 3-Sulfolactate <-> H+ + Pyruvate + Sulfite in the cytosol. 3-sulfolactate bisulfite-lyase, encoded by Bovatus_RS08120 [WP_004304308.1] or HMPREF1069_RS16595.
- 3-mercaptopyruvate + Sulfite -> Pyruvate + thiosulfate(2-) in the cytosol. 3-Mercaptopyruvate:Cyanide Sulfurtransferase (EC 2.8.1.2), encoded by Bovatus_RS07285 [WP_004297134.1].
- O-Acetyl-L-serine + Hydrogen sulfide -> Acetate + L-cysteine + H+ in the cytosol. cysteine synthase (EC 2.5.1.47), encoded by 997885.3.3753_5.peg or 997885.3.5273_5.peg.
- Hydrogen sulfide + O-Succinyl-L-homoserine -> H+ + L-homocysteine + Succinate in the cytosol. O-succinylhomoserine lyase (H2S), irreversible (EC 4.2.99.9), encoded by HMPREF1069_RS17990 or HMPREF1069_RS09005 or HMPREF1069_RS29105.
- S-Adenosyl-L-homocysteine + H2O <-> Adenine + S-Ribosyl-L-homocysteine in the cytosol. S-adenosylhomocysteine nucleosidase reversible (EC 3.2.2.9), encoded by HMPREF1069_RS12260 and HMPREF1069_RS12260.
- L-homoserine + Succinyl-CoA -> CoA + O-Succinyl-L-homoserine in the cytosol. homoserine O-succinyltransferase (EC 2.3.1.46), encoded by 997885.3.6157.peg.
- hydrogen cyanide + 3-mercaptopyruvate -> H+ + Pyruvate + thiocyanate in the cytosol. 3-Mercaptopyruvate Sulfurtransferase (EC 2.8.1.2), encoded by Bovatus_RS07285 [WP_004297134.1].
- Acetyl-CoA + L-serine -> O-Acetyl-L-serine + CoA in the cytosol. Serine acetyltransferase (EC 2.3.1.30), encoded by 997885.3.1515_4.peg or 997885.3.3360_4.peg or 997885.3.4882_1.peg.
- L-serine -> Ammonium + Pyruvate in the cytosol. L-Serine Ammonia-Lyase Ec:4.3.1.17, encoded by HMPREF1069_RS09275 and HMPREF1069_RS09275.

Genes: ahcY, HMPREF1069_RS26465, HMPREF1069_RS12260, 997885.3.1887.peg, 997885.3.3782.peg, 997885.3.6138.peg, Bovatus_RS24125, HMPREF1069_RS09005, HMPREF1069_RS29105, HMPREF1069_RS17990, HMPREF1069_RS24990, HMPREF1069_RS17830, HMPREF1069_RS15560, Bovatus_RS07000, WP_004320959.1, HMPREF1069_RS14080, 997885.3.3753_5.peg, 997885.3.5273_5.peg, 997885.3.3273_18.peg, Bovatus_RS07285, 997885.3.6157.peg, HMPREF1069_RS23415, 997885.3.1678.peg, 997885.3.1737.peg, HMPREF1069_RS27225, 997885.3.1515_4.peg, 997885.3.3360_4.peg, 997885.3.4882_1.peg, Bovatus_RS08120, HMPREF1069_RS16595, HMPREF1069_RS09275

Subsystem: Methionine and cysteine metabolism